One subsystem of SRR22360816_bin.25 (ParkinsonLab/Chicken_microbiome), a genome-scale metabolic model of an organism or community that the file does not name: 33 reactions and 6 genes.

- H+ + NADH + But-2-enoyl-[acyl-carrier protein] -> NAD + Butyryl-ACP in the cytosol. Butyryl-[acyl-carrier protein]:malonyl-CoA C-acyltransferase(decarboxylating, oxoacyl- and enoyl-reducing) (EC 1.3.1.9), encoded by k141_155335_4479_3715.
- H+ + Butyryl-ACP + Malonyl-acyl-carrierprotein- -> CO2 + ACP + 3-Oxohexanoyl-[acp] in the cytosol. butyryl-[acyl-carrier protein]:malonyl-[acyl-carrier-protein] C-acyltransferase (decarboxylating) (EC 2.3.1.179, 2.3.1.41), encoded by k141_92401_4888_3662 or k141_92401_7815_6907.
- Acetyl-CoA + ACP <-> CoA + Acetyl-ACP in the cytosol. acetyl-CoA:[acyl-carrier-protein] S-acetyltransferase (EC 2.3.1.180), encoded by k141_92401_7815_6907.
- H+ + Malonyl-acyl-carrierprotein- + Acetyl-ACP -> CO2 + ACP + Acetoacetyl-ACP in the cytosol. Acyl-[acyl-carrier-protein]:malonyl-[acyl-carrier-protein] C-acyltransferase (decarboxylating) (EC 2.3.1.179, 2.3.1.41), encoded by k141_92401_4888_3662 or k141_92401_7815_6907.
- Malonyl-CoA + ACP -> CoA + Malonyl-acyl-carrierprotein- in the cytosol. Malonyl-CoA:[acyl-carrier-protein] S-malonyltransferase (EC 2.3.1.39), encoded by k141_92401_6787_5882.
- H+ + Octanoyl-ACP + Malonyl-acyl-carrierprotein- -> CO2 + 3-oxodecanoyl-acp + ACP in the cytosol. Octanoyl-[acyl-carrier protein]:malonyl-[acyl-carrier-protein] C-acyltransferase (decarboxylating) (EC 2.3.1.179, 2.3.1.41), encoded by k141_92401_4888_3662 or k141_92401_7815_6907.
- H+ + Myristoyl-ACP + Malonyl-acyl-carrierprotein- -> CO2 + ACP + 3-oxohexadecanoyl-acp in the cytosol. Tetradecanoyl-[acyl-carrier protein]:malonyl-[acyl-carrier-protein] C-acyltransferase (decarboxylating) (EC 2.3.1.179, 2.3.1.41), encoded by k141_92401_4888_3662 or k141_92401_7815_6907.
- H+ + Dodecanoyl-ACP + Malonyl-acyl-carrierprotein- -> CO2 + ACP + 3-oxotetradecanoyl-acp in the cytosol. dodecanoyl-[acyl-carrier-protein]:malonyl-[acyl-carrier-protein] C-acyltransferase (decarboxylating) (EC 2.3.1.179, 2.3.1.41), encoded by k141_92401_4888_3662 or k141_92401_7815_6907.
- H+ + Decanoyl-ACP + Malonyl-acyl-carrierprotein- -> CO2 + ACP + 3-oxododecanoyl-acp in the cytosol. Decanoyl-[acyl-carrier protein]:malonyl-[acyl-carrier-protein] C-acyltransferase (decarboxylating) (EC 2.3.1.179, 2.3.1.41), encoded by k141_92401_4888_3662 or k141_92401_7815_6907.
- H+ + Hexanoyl-ACP + Malonyl-acyl-carrierprotein- -> CO2 + ACP + 3-oxooctanoyl-acp in the cytosol. hexanoyl-[acyl-carrier protein]:malonyl-[acyl-carrier-protein] C-acyltransferase (decarboxylating) (EC 2.3.1.179, 2.3.1.41), encoded by k141_92401_4888_3662 or k141_92401_7815_6907.
- H+ + NADH + (2E)-Dodecenoyl-[acp] -> NAD + Dodecanoyl-ACP in the cytosol. Dodecanoyl-[acyl-carrier protein]:malonyl-CoA C-acyltransferase(decarboxylating, oxoacyl- and enoyl-reducing) (EC 1.3.1.9), encoded by k141_155335_4479_3715.
- H2O + Dodecanoyl-ACP -> H+ + ACP + ddca in the cytosol. Dodecanoyl-[acyl-carrier-protein] hydrolase (EC 3.1.2.21), encoded by k141_76225_3542_1449.
- D-3-Hydroxyhexanoyl-[acp] <-> H2O + (2E)-Hexenoyl-[acp] in the cytosol. (3R)-3-Hydroxybutanoyl-[acyl-carrier-protein] hydro-lyase (EC 4.2.1.59, 4.2.1.58, 4.2.1.60, 4.2.1.61), no gene assigned.
- H+ + NADH + (2E)-Hexenoyl-[acp] -> NAD + Hexanoyl-ACP in the cytosol. Hexanoyl-[acyl-carrier protein]:malonyl-CoA C-acyltransferase(decarboxylating, oxoacyl- and enoyl-reducing) (EC 1.3.1.9), encoded by k141_155335_4479_3715.
- H+ + NADPH + (2E)-Hexenoyl-[acp] -> NADP + Hexanoyl-ACP in the cytosol. Hexanoyl-[acyl-carrier protein]:oxoacyl- and enoyl-reducing and thioester-hydrolysing) (EC 1.3.1.39, 1.3.1.10), encoded by k141_155335_4476_3727.
- R-3-hydroxypalmitoyl-acyl-carrierprotein- <-> H2O + (2E)-Hexadecenoyl-[acp] in the cytosol. (3R)-3-Hydroxypalmitoyl-[acyl-carrier-protein] hydro-lyase (EC 4.2.1.59, 4.2.1.58, 4.2.1.60, 4.2.1.61), no gene assigned.
- H+ + NADH + (2E)-Hexadecenoyl-[acp] -> NAD + hexadecanoyl-acp in the cytosol. Hexadecanoyl-[acyl-carrier protein]:malonyl-CoA C-acyltransferase(decarboxylating, oxoacyl- and enoyl-reducing) (EC 1.3.1.9), encoded by k141_155335_4479_3715.
- H+ + NADPH + (2E)-Hexadecenoyl-[acp] -> NADP + hexadecanoyl-acp in the cytosol. Hexadecanoyl-[acyl-carrier protein:malonyl-CoA C-acyltransferase(decarboxylating, oxoacyl- and enoyl-reducing and thioester-hydrolysing) (EC 1.3.1.39, 1.3.1.10), encoded by k141_155335_4476_3727.
- (R)-3-Hydroxydecanoyl-[acyl-carrier protein] <-> H2O + (2E)-Decenoyl-[acp] in the cytosol. (3R)-3-Hydroxybutanoyl-[acyl-carrier-protein] hydro-lyase (EC 4.2.1.59, 4.2.1.58, 4.2.1.60, 4.2.1.61), no gene assigned.
- H+ + NADH + (2E)-Decenoyl-[acp] -> NAD + Decanoyl-ACP in the cytosol. Decanoyl-[acyl-carrier protein]:malonyl-CoA C-acyltransferase(decarboxylating, oxoacyl- and enoyl-reducing) (EC 1.3.1.9), encoded by k141_155335_4479_3715.
- H2O + Decanoyl-ACP -> H+ + ACP + Decanoate in the cytosol. fatty-acyl-ACP hydrolase (EC 3.1.2.14), no gene assigned.
- H+ + NADPH + (2E)-Decenoyl-[acp] -> NADP + Decanoyl-ACP in the cytosol. Decanoyl-[acyl-carrier protein]:malonyl-CoA C-acyltransferase(decarboxylating, oxoacyl- and enoyl-reducing and thioester-hydrolysing) (EC 1.3.1.39, 1.3.1.10), encoded by k141_155335_4476_3727.
- (R)-3-Hydroxyoctanoyl-[acyl-carrier protein] -> H2O + (2E)-Octenoyl-[acp] in the cytosol. (3R)-3-Hydroxybutanoyl-[acyl-carrier-protein] hydro-lyase (EC 4.2.1.59, 4.2.1.58, 4.2.1.60, 4.2.1.61), no gene assigned.
- H+ + NADH + (2E)-Octenoyl-[acp] -> NAD + Octanoyl-ACP in the cytosol. Octanoyl-[acyl-carrier protein]:malonyl-CoA C-acyltransferase(decarboxylating, oxoacyl- and enoyl-reducing) (EC 1.3.1.9), encoded by k141_155335_4479_3715.
- H2O + Octanoyl-ACP -> H+ + ACP + octanoate in the cytosol. fatty-acyl-ACP hydrolase (EC 3.1.2.14), no gene assigned.
- H+ + NADPH + (2E)-Octenoyl-[acp] -> NADP + Octanoyl-ACP in the cytosol. Octanoyl-[acyl-carrier protein]:malonyl-CoA C-acyltransferase(decarboxylating, oxoacyl- and enoyl-reducing and thioester-hydrolysing) (EC 1.3.1.39, 1.3.1.10), encoded by k141_155335_4476_3727.
- HMA <-> H2O + (2E)-Tetradecenoyl-[acp] in the cytosol. (3R)-3-Hydroxypalmitoyl-[acyl-carrier-protein] hydro-lyase (EC 4.2.1.59, 4.2.1.58, 4.2.1.60, 4.2.1.61), no gene assigned.
- H+ + NADH + (2E)-Tetradecenoyl-[acp] -> NAD + Myristoyl-ACP in the cytosol. Tetradecanoyl-[acyl-carrier protein]:malonyl-CoA C-acyltransferase(decarboxylating, oxoacyl- and enoyl-reducing) (EC 1.3.1.9), encoded by k141_155335_4479_3715.
- H2O + Myristoyl-ACP -> H+ + ACP + Myristic acid in the cytosol. fatty-acyl-ACP hydrolase (EC 3.1.2.14), no gene assigned.
- H+ + NADPH + (2E)-Tetradecenoyl-[acp] -> NADP + Myristoyl-ACP in the cytosol. Tetradecanoyl-[acyl-carrier protein]:malonyl-CoA C-acyltransferase(decarboxylating, oxoacyl- and enoyl-reducing and thioester-hydrolysing) (EC 1.3.1.39, 1.3.1.10), encoded by k141_155335_4476_3727.
- H+ + NADPH + (2E)-Dodecenoyl-[acp] -> NADP + Dodecanoyl-ACP in the cytosol. Dodecanoyl-[acyl-carrier protein]: malonyl-CoA C-acyltransferase(decarboxylating, oxoacyl- and enoyl-reducing and thioester-hydrolysing) (EC 1.3.1.39, 1.3.1.10), encoded by k141_155335_4476_3727.
- H2O + Octadecanoyl-ACP -> H+ + ACP + ocdca in the cytosol. fatty-acyl-ACP hydrolase (EC 3.1.2.14), no gene assigned.
- H2O + Stearoyl-[acyl-carrier protein] -> H+ + ACP + ocdca in the cytosol. RXN-9548 (EC 3.1.2.14), no gene assigned.

Subsystem: palmitate biosynthesis I (type I fatty acid synthase)